Taurine and hypotaurine metabolism in Staphylococcus saprophyticus subsp. saprophyticus ATCC 15305 = NCTC 7292
Subsystem of 342451.11 (emmamglass/PATHGENN), a genome-scale metabolic model of Staphylococcus saprophyticus subsp. saprophyticus ATCC 15305 = NCTC 7292. It holds 3 reactions and 4 genes.
The model file names no subsystems; reactions are grouped by the subsystem or pathway that their identifiers have in BiGG, VMH, KEGG or MetaCyc, so a group may be only a fragment of its pathway.
Gene identifiers with a prefix, such as ssp:SSP0352, appear to be sequence matches in KEGG and can belong to other species.

1. (5-L-Glutamyl)-Peptide:Taurine 5-Glutamyltransferase (rxn06025_c), EC 2.3.2.2
   (5-L-Glutamyl)-peptide + Taurine <-> 5-Glutamyl-taurine + Peptide  (cytosol)
   Genes: ssp:SSP0352

2. Acetyl-Coa:Phosphate Acetyltransferase (rxn34298_c), EC 2.3.1.8
   Phosphate + Acetyl-CoA <-> CoA + Acetylphosphate  (cytosol)
   Genes: ssp:SSP2124

3. Acetate Kinase (Ec:2.7.2.1) (rxn34299_c), EC 2.7.2.15
   ATP + Acetate <-> ADP + Acetylphosphate  (cytosol)
   Genes: ssp:SSP1054 or achr:C2U31_11105